Organism: Proteus penneri ATCC 35198
Category: Metabolite Pathway / Metabolic
Propagated by homology from SMP0002069

Summary
The degradation of propanoyl-CoA starts with propanoyl-CoA undergoing a decarboxylase reaction by reacting with hydrogen carbonate and ATP resulting in the release of a phosphate, an ADP, a hydrogen ion and an S-methylmalonyl-CoA. This compound in turn reacts through an epimerase reaction resulting in the release of a R-methylmalonyl-CoA. This compound in turn can undergo a reversible reaction through a methylmalonyl-CoA mutase resulting in the release of a succinyl-CoA. This compound can be converted back to R-methylmalonyl-CoA through a methylmalonyl-CoA mutase. Methylmalonyl-CoA can then be converted into propanoyl-CoA through a methylmalonyl CoA decarboxylase . This compound in turn reacts with a succinate through a propionyl-CoA succinate CoA transferase resulting in the release of a propanoate and a succinyl-CoA.

Pathway: Propanoyl-CoA Degradation (SMP0479396, PW501379)